1496.3070.PATRIC.KEGGprot.bhi (csbl/cdifficile_diet_interactions): Pyruvate metabolism
Organism: an organism or community that the file does not name
9 reactions and 26 genes.
The model file names no subsystems; reactions are grouped by the subsystem or pathway that their identifiers have in BiGG, VMH, KEGG or MetaCyc, so a group may be only a fragment of its pathway.
Identifiers like paej:H70737_11670 are KEGG genes, often of other species, which seem to stand in for this genome's matching genes.

1. Glyoxalase Ii (rxn33079_c), EC 3.1.2.6
   (R)-S-Lactoylglutathione + H2O <-> GSH + D-Lactate + H+  (cytosol)
   Genes: paej:H70737_11670 or mett:CIT01_07950 or haxi:HAALTHF_35130n or hals:D7D81_11320 or ast:Asulf_01569 or roc:HF520_14930 or ckl:CKL_3322 or asul:DFR86_10350 or cck:Ccar_10345 or cno:NT01CX_1846 or cdf:CD630_27420

2. (R)-S-Lactoylglutathione methylglyoxal-lyase (isomerizing) (rxn38132_c), EC 4.4.1.5
   (R)-S-Lactoylglutathione <-> 2-Oxopropanal + GSH  (cytosol)
   Genes: blon:BLIJ_0295 or efc:EFAU004_01644 or cdf:CD630_11340 or pdu:PDUR_27595 or pdc:CDIF630_03933

3. Lactate Racemase (rxn01057_c), EC 5.1.2.1
   L-Lactate <-> D-Lactate  (cytosol)
   Genes: cdf:CD630_11700

4. D-Lactate Dehydrogenase (rxn34235_c), EC 1.1.1.28
   NAD + D-Lactate <-> NADH + Pyruvate + H+  (cytosol)
   Genes: cdf:CD630_03940

5. Pyruvate Formate Lyase (rxn34258_c), EC 2.3.1.54
   CoA + Pyruvate <-> Formate + Acetyl-CoA  (cytosol)
   Genes: ctae:BGI42_07810 or cazo:G3A45_10220 or cdf:CD630_07590 or pca:Pcar_1397

6. ATP:pyruvate, water phosphotransferase (rxn33266_c), EC 2.7.9.2
   H2O + ATP + Pyruvate -> Phosphoenolpyruvate + Phosphate + AMP + 3 H+  (cytosol)
   Genes: bsu:BSU35190

7. NTP:pyruvate O2-phosphotransferase (rxn01667_c), EC 2.7.1.40
   NTP + Pyruvate <-> NDP + Phosphoenolpyruvate + H+  (cytosol)
   Genes: cdf:CD630_33940

8. Ppdk (rxn20655_c), EC 2.7.9.1
   ATP + Phosphate + Pyruvate -> PPi + AMP + Phosphoenolpyruvate + 2 H+  (cytosol)
   Genes: cdc:CD196_2254

9. 'malic' enzyme (rxn37872_c), EC 1.1.1.38, 1.1.1.39
   NAD + L-Malate <-> NADH + CO2 + Pyruvate  (cytosol)
   Genes: pdc:CDIF630_01141

Genes: ctae:BGI42_07810, cazo:G3A45_10220, cdf:CD630_07590, pca:Pcar_1397, paej:H70737_11670, mett:CIT01_07950, haxi:HAALTHF_35130n, hals:D7D81_11320, ast:Asulf_01569, roc:HF520_14930, ckl:CKL_3322, asul:DFR86_10350, cck:Ccar_10345, cno:NT01CX_1846, cdf:CD630_27420, blon:BLIJ_0295, efc:EFAU004_01644, cdf:CD630_11340, pdu:PDUR_27595, pdc:CDIF630_03933, bsu:BSU35190, cdf:CD630_11700, cdc:CD196_2254, cdf:CD630_33940, cdf:CD630_03940, pdc:CDIF630_01141